Transport reactions in Homo sapiens (part 7 of 21)
Subsystem of blankName (saracardoso/Metabolic_Models), a genome-scale metabolic model of Homo sapiens. It holds 4034 reactions and 586 genes.

reaction | equation | compartment | EC | gene rule | PMID
MAR05914 | lysine [extracellular] + tyrosine [cytosol] → lysine [cytosol] + tyrosine [extracellular] | several | - | SLC7A9 and SLC7A6 and SLC3A1 | 14770309, 14770310 Closed in the default model.
MAR05872 | leucine [extracellular] + lysine [cytosol] + Na+ [extracellular] → leucine [cytosol] + lysine [extracellular] + Na+ [cytosol] | several | - | SLC7A6 | 14770309, 14770310
MAR05085 | leucine [cytosol] → leucine [extracellular] | several | - | (SLC7A8 and SLC3A2) or SLC7A2 or SLC7A5 or SLC36A1 or SLC7A1 or SLC43A1 or SLC7A7 or SLC7A3 or SLC43A2 | 12930836, 16288981, 911815, 10049700, 10574970, 11389679, 11557028, 11564694, 12824232, 14574404 Closed in the default model.
MAR05315 | leucine [extracellular] + Na+ [extracellular] → leucine [cytosol] + Na+ [cytosol] | several | - | SLC7A2 or SLC6A15 or SLC38A1 or SLC38A2 or SLC38A4 or SLC7A1 or SLC7A3 or SLC3A2 or SLC6A19 or SLC6A14 | 12930836, 17322374 Closed in the default model.
MAR05505 | leucine [cytosol] + serine [extracellular] ⇌ leucine [extracellular] + serine [cytosol] | several | - | SLC7A5 | 14770309, 14770310
MAR05516 | leucine [cytosol] + methionine [extracellular] ⇌ leucine [extracellular] + methionine [cytosol] | several | - | SLC7A5 and SLC3A2 | 14770309, 14770310
MAR05526 | leucine [cytosol] + tryptophan [extracellular] ⇌ leucine [extracellular] + tryptophan [cytosol] | several | - | SLC7A5 | 14770309, 14770310
MAR05543 | leucine [cytosol] + tyrosine [extracellular] ⇌ leucine [extracellular] + tyrosine [cytosol] | several | - | SLC7A5 | 14770309, 14770310
MAR05557 | leucine [cytosol] + proline [extracellular] ⇌ leucine [extracellular] + proline [cytosol] | several | - | SLC7A5 | 14770309, 14770310
MAR05559 | leucine [cytosol] + valine [extracellular] ⇌ leucine [extracellular] + valine [cytosol] | several | - | SLC7A5 | 14770309, 14770310
MAR05560 | leucine [cytosol] + threonine [extracellular] ⇌ leucine [extracellular] + threonine [cytosol] | several | - | SLC7A5 | 14770309, 14770310
MAR05561 | homoserine [cytosol] + leucine [extracellular] ⇌ homoserine [extracellular] + leucine [cytosol] | several | - | SLC7A5 | 14770309, 14770310
MAR05441 | homoserine [cytosol] ⇌ homoserine [extracellular] | several | - | SLC43A1 | 12930836, 16288981, 911815, 10049700, 10574970, 11389679, 11557028, 11564694, 12824232, 14574404
MAR05510 | homoserine [cytosol] + serine [extracellular] ⇌ homoserine [extracellular] + serine [cytosol] | several | - | SLC7A5 | 14770309, 14770310
MAR05521 | homoserine [cytosol] + methionine [extracellular] ⇌ homoserine [extracellular] + methionine [cytosol] | several | - | SLC7A5 | 14770309, 14770310
MAR05548 | homoserine [cytosol] + tyrosine [extracellular] ⇌ homoserine [extracellular] + tyrosine [cytosol] | several | - | SLC7A5 | 14770309, 14770310
MAR05566 | homoserine [cytosol] + proline [extracellular] ⇌ homoserine [extracellular] + proline [cytosol] | several | - | SLC7A5 | 14770309, 14770310
MAR05573 | homoserine [cytosol] + valine [extracellular] ⇌ homoserine [extracellular] + valine [cytosol] | several | - | SLC7A5 | 14770309, 14770310
MAR05575 | homoserine [cytosol] + threonine [extracellular] ⇌ homoserine [extracellular] + threonine [cytosol] | several | - | SLC7A5 | 14770309, 14770310
MAR05577 | homoserine [cytosol] + isoleucine [extracellular] ⇌ homoserine [extracellular] + isoleucine [cytosol] | several | - | SLC7A5 | 14770309, 14770310
MAR05800 | homoserine [extracellular] + Na+ [extracellular] + serine [cytosol] → homoserine [cytosol] + Na+ [cytosol] + serine [extracellular] | several | - | SLC7A6 | 14770309, 14770310
MAR05531 | homoserine [cytosol] + tryptophan [extracellular] → homoserine [extracellular] + tryptophan [cytosol] | several | - | SLC7A5 or ABCA1 | 14770309, 14770310 Closed in the default model.
MAR05801 | homoserine [extracellular] + methionine [cytosol] + Na+ [extracellular] → homoserine [cytosol] + methionine [extracellular] + Na+ [cytosol] | several | - | SLC7A6 | 14770309, 14770310
MAR05540 | homoserine [cytosol] + phenylalanine [extracellular] → homoserine [extracellular] + phenylalanine [cytosol] | several | - | SLC7A5 or ABCA1 | 14770309, 14770310 Closed in the default model.
MAR05802 | homoserine [extracellular] + Na+ [extracellular] + tryptophan [cytosol] → homoserine [cytosol] + Na+ [cytosol] + tryptophan [extracellular] | several | - | SLC7A6 | 14770309, 14770310
MAR05645 | homoserine [cytosol] + Na+ [extracellular] + serine [extracellular] → homoserine [extracellular] + Na+ [cytosol] + serine [cytosol] | several | - | SLC7A6 or SLC7A5 | 14770309, 14770310
MAR05803 | homoserine [extracellular] + Na+ [extracellular] + phenylalanine [cytosol] → homoserine [cytosol] + Na+ [cytosol] + phenylalanine [extracellular] | several | - | SLC7A6 | 14770309, 14770310
MAR05660 | homoserine [cytosol] + methionine [extracellular] + Na+ [extracellular] → homoserine [extracellular] + methionine [cytosol] + Na+ [cytosol] | several | - | SLC7A6 or SLC7A5 | 14770309, 14770310
MAR05804 | homoserine [extracellular] + Na+ [extracellular] + tyrosine [cytosol] → homoserine [cytosol] + Na+ [cytosol] + tyrosine [extracellular] | several | - | SLC7A6 | 14770309, 14770310
MAR05675 | homoserine [cytosol] + Na+ [extracellular] + tryptophan [extracellular] → homoserine [extracellular] + Na+ [cytosol] + tryptophan [cytosol] | several | - | SLC7A6 or SLC7A5 | 14770309, 14770310
MAR05806 | homoserine [extracellular] + leucine [cytosol] + Na+ [extracellular] → homoserine [cytosol] + leucine [extracellular] + Na+ [cytosol] | several | - | SLC7A6 | 14770309, 14770310
MAR05690 | homoserine [cytosol] + Na+ [extracellular] + phenylalanine [extracellular] → homoserine [extracellular] + Na+ [cytosol] + phenylalanine [cytosol] | several | - | SLC7A6 | 14770309, 14770310
MAR05807 | homoserine [extracellular] + Na+ [extracellular] + proline [cytosol] → homoserine [cytosol] + Na+ [cytosol] + proline [extracellular] | several | - | SLC7A6 | 14770309, 14770310
MAR05705 | homoserine [cytosol] + Na+ [extracellular] + tyrosine [extracellular] → homoserine [extracellular] + Na+ [cytosol] + tyrosine [cytosol] | several | - | SLC7A6 | 14770309, 14770310
MAR05809 | homoserine [extracellular] + Na+ [extracellular] + valine [cytosol] → homoserine [cytosol] + Na+ [cytosol] + valine [extracellular] | several | - | SLC7A6 | 14770309, 14770310
MAR05735 | homoserine [cytosol] + leucine [extracellular] + Na+ [extracellular] → homoserine [extracellular] + leucine [cytosol] + Na+ [cytosol] | several | - | SLC7A6 | 14770309, 14770310
MAR05810 | homoserine [extracellular] + Na+ [extracellular] + threonine [cytosol] → homoserine [cytosol] + Na+ [cytosol] + threonine [extracellular] | several | - | SLC7A6 | 14770309, 14770310
MAR05750 | homoserine [cytosol] + Na+ [extracellular] + proline [extracellular] → homoserine [extracellular] + Na+ [cytosol] + proline [cytosol] | several | - | SLC7A6 | 14770309, 14770310
MAR05811 | homoserine [extracellular] + isoleucine [cytosol] + Na+ [extracellular] → homoserine [cytosol] + isoleucine [extracellular] + Na+ [cytosol] | several | - | SLC7A6 | 14770309, 14770310
MAR05780 | homoserine [cytosol] + Na+ [extracellular] + valine [extracellular] → homoserine [extracellular] + Na+ [cytosol] + valine [cytosol] | several | - | SLC7A6 | 14770309, 14770310
MAR05897 | homoserine [extracellular] + lysine [cytosol] + Na+ [extracellular] → homoserine [cytosol] + lysine [extracellular] + Na+ [cytosol] | several | - | SLC7A6 | 14770309, 14770310
MAR05795 | homoserine [cytosol] + Na+ [extracellular] + threonine [extracellular] → homoserine [extracellular] + Na+ [cytosol] + threonine [cytosol] | several | - | SLC7A6 | 14770309, 14770310
MAR05899 | homoserine [extracellular] + Na+ [extracellular] + ornithine [cytosol] → homoserine [cytosol] + Na+ [cytosol] + ornithine [extracellular] | several | - | SLC7A6 | 14770309, 14770310
MAR05826 | homoserine [cytosol] + isoleucine [extracellular] + Na+ [extracellular] → homoserine [extracellular] + isoleucine [cytosol] + Na+ [cytosol] | several | - | SLC7A6 | 14770309, 14770310
MAR06379 | homoserine [extracellular] + Na+ [extracellular] → homoserine [cytosol] + Na+ [cytosol] | several | - | SLC7A2 or SLC7A1 or SLC7A3 | 12845534, 10823827, 11452978, 15632147 Closed in the default model.
MAR05921 | homoserine [cytosol] + lysine [extracellular] → homoserine [extracellular] + lysine [cytosol] | several | - | SLC7A9 and SLC7A6 and SLC3A1 | 14770309, 14770310 Closed in the default model.
MAR06383 | H+ [cytosol] + homoserine [extracellular] + Na+ [extracellular] → H+ [extracellular] + homoserine [cytosol] + Na+ [cytosol] | several | - | SLC7A2 or SLC7A1 or SLC7A3 | 12845534 Closed in the default model.
MAR05953 | homoserine [cytosol] + ornithine [extracellular] → homoserine [extracellular] + ornithine [cytosol] | several | - | SLC7A9 and SLC7A6 and SLC3A1 | 14770309, 14770310 Closed in the default model.
MAR05844 | Na+ [extracellular] + ornithine [cytosol] + serine [extracellular] → Na+ [cytosol] + ornithine [extracellular] + serine [cytosol] | several | - | SLC7A6 | 14770309, 14770310
MAR05094 | ornithine [extracellular] → ornithine [cytosol] | several | - | SLC7A2 or SLC38A4 or SLC7A1 or SLC7A3 | 14770310, 11004451, 15465786, 16082501, 17466261, 7718542, 10049700, 10072483, 10391915, 10574970, 11311135, 11389679, 11557028, 11564694, 11742812, 11827462, 12117417, 12824232, 14574404, 7690540, 9751058, 9759917, 12883891, 16288981, 1904693, 4424190, 6432599, 9868191 Closed in the default model.
MAR05849 | methionine [extracellular] + Na+ [extracellular] + ornithine [cytosol] → methionine [cytosol] + Na+ [cytosol] + ornithine [extracellular] | several | - | SLC7A6 | 14770309, 14770310
MAR05500 | methionine [cytosol] + serine [extracellular] ⇌ methionine [extracellular] + serine [cytosol] | several | - | SLC7A5 | 14770309, 14770310
MAR05512 | methionine [cytosol] + tryptophan [extracellular] ⇌ methionine [extracellular] + tryptophan [cytosol] | several | - | SLC7A5 | 14770309, 14770310
MAR05513 | methionine [cytosol] + phenylalanine [extracellular] ⇌ methionine [extracellular] + phenylalanine [cytosol] | several | - | SLC7A5 | 14770309, 14770310
MAR05514 | methionine [cytosol] + tyrosine [extracellular] ⇌ methionine [extracellular] + tyrosine [cytosol] | several | - | SLC7A5 | 14770309, 14770310
MAR05517 | methionine [cytosol] + proline [extracellular] ⇌ methionine [extracellular] + proline [cytosol] | several | - | SLC7A5 | 14770309, 14770310
MAR05519 | methionine [cytosol] + valine [extracellular] ⇌ methionine [extracellular] + valine [cytosol] | several | - | SLC7A5 | 14770309, 14770310
MAR05520 | methionine [cytosol] + threonine [extracellular] ⇌ methionine [extracellular] + threonine [cytosol] | several | - | SLC7A5 | 14770309, 14770310
MAR05522 | isoleucine [cytosol] + methionine [extracellular] ⇌ isoleucine [extracellular] + methionine [cytosol] | several | - | SLC7A5 | 14770309, 14770310
MAR05511 | isoleucine [cytosol] + serine [extracellular] ⇌ isoleucine [extracellular] + serine [cytosol] | several | - | SLC7A5 | 14770309, 14770310
MAR05549 | isoleucine [cytosol] + tyrosine [extracellular] ⇌ isoleucine [extracellular] + tyrosine [cytosol] | several | - | SLC7A5 | 14770309, 14770310
MAR05562 | isoleucine [cytosol] + leucine [extracellular] ⇌ isoleucine [extracellular] + leucine [cytosol] | several | - | SLC7A5 | 14770309, 14770310
MAR05567 | isoleucine [cytosol] + proline [extracellular] ⇌ isoleucine [extracellular] + proline [cytosol] | several | - | SLC7A5 | 14770309, 14770310
MAR05574 | isoleucine [cytosol] + valine [extracellular] ⇌ isoleucine [extracellular] + valine [cytosol] | several | - | SLC7A5 | 14770309, 14770310
MAR05576 | isoleucine [cytosol] + threonine [extracellular] ⇌ isoleucine [extracellular] + threonine [cytosol] | several | - | SLC7A5 | 14770309, 14770310
MAR05815 | isoleucine [extracellular] + Na+ [extracellular] + serine [cytosol] → isoleucine [cytosol] + Na+ [cytosol] + serine [extracellular] | several | - | SLC7A6 | 14770309, 14770310
MAR05532 | isoleucine [cytosol] + tryptophan [extracellular] → isoleucine [extracellular] + tryptophan [cytosol] | several | - | SLC7A5 or ABCA1 | 14770309, 14770310 Closed in the default model.
MAR05816 | isoleucine [extracellular] + methionine [cytosol] + Na+ [extracellular] → isoleucine [cytosol] + methionine [extracellular] + Na+ [cytosol] | several | - | SLC7A6 | 14770309, 14770310
MAR05541 | isoleucine [cytosol] + phenylalanine [extracellular] → isoleucine [extracellular] + phenylalanine [cytosol] | several | - | SLC7A5 or ABCA1 | 14770309, 14770310 Closed in the default model.
MAR05817 | isoleucine [extracellular] + Na+ [extracellular] + tryptophan [cytosol] → isoleucine [cytosol] + Na+ [cytosol] + tryptophan [extracellular] | several | - | SLC7A6 | 14770309, 14770310
MAR05646 | isoleucine [cytosol] + Na+ [extracellular] + serine [extracellular] → isoleucine [extracellular] + Na+ [cytosol] + serine [cytosol] | several | - | SLC7A6 or SLC7A5 | 14770309, 14770310
MAR05818 | isoleucine [extracellular] + Na+ [extracellular] + phenylalanine [cytosol] → isoleucine [cytosol] + Na+ [cytosol] + phenylalanine [extracellular] | several | - | SLC7A6 | 14770309, 14770310
MAR05661 | isoleucine [cytosol] + methionine [extracellular] + Na+ [extracellular] → isoleucine [extracellular] + methionine [cytosol] + Na+ [cytosol] | several | - | SLC7A6 or SLC7A5 | 14770309, 14770310
MAR05819 | isoleucine [extracellular] + Na+ [extracellular] + tyrosine [cytosol] → isoleucine [cytosol] + Na+ [cytosol] + tyrosine [extracellular] | several | - | SLC7A6 | 14770309, 14770310
MAR05676 | isoleucine [cytosol] + Na+ [extracellular] + tryptophan [extracellular] → isoleucine [extracellular] + Na+ [cytosol] + tryptophan [cytosol] | several | - | SLC7A6 or SLC7A5 | 14770309, 14770310
MAR05821 | isoleucine [extracellular] + leucine [cytosol] + Na+ [extracellular] → isoleucine [cytosol] + leucine [extracellular] + Na+ [cytosol] | several | - | SLC7A6 | 14770309, 14770310
MAR05691 | isoleucine [cytosol] + Na+ [extracellular] + phenylalanine [extracellular] → isoleucine [extracellular] + Na+ [cytosol] + phenylalanine [cytosol] | several | - | SLC7A6 | 14770309, 14770310
MAR05822 | isoleucine [extracellular] + Na+ [extracellular] + proline [cytosol] → isoleucine [cytosol] + Na+ [cytosol] + proline [extracellular] | several | - | SLC7A6 | 14770309, 14770310
MAR05706 | isoleucine [cytosol] + Na+ [extracellular] + tyrosine [extracellular] → isoleucine [extracellular] + Na+ [cytosol] + tyrosine [cytosol] | several | - | SLC7A6 | 14770309, 14770310
MAR05824 | isoleucine [extracellular] + Na+ [extracellular] + valine [cytosol] → isoleucine [cytosol] + Na+ [cytosol] + valine [extracellular] | several | - | SLC7A6 | 14770309, 14770310
MAR05736 | isoleucine [cytosol] + leucine [extracellular] + Na+ [extracellular] → isoleucine [extracellular] + leucine [cytosol] + Na+ [cytosol] | several | - | SLC7A6 | 14770309, 14770310
MAR05825 | isoleucine [extracellular] + Na+ [extracellular] + threonine [cytosol] → isoleucine [cytosol] + Na+ [cytosol] + threonine [extracellular] | several | - | SLC7A6 | 14770309, 14770310
MAR05751 | isoleucine [cytosol] + Na+ [extracellular] + proline [extracellular] → isoleucine [extracellular] + Na+ [cytosol] + proline [cytosol] | several | - | SLC7A6 | 14770309, 14770310
MAR05902 | isoleucine [extracellular] + lysine [cytosol] + Na+ [extracellular] → isoleucine [cytosol] + lysine [extracellular] + Na+ [cytosol] | several | - | SLC7A6 | 14770309, 14770310
MAR05781 | isoleucine [cytosol] + Na+ [extracellular] + valine [extracellular] → isoleucine [extracellular] + Na+ [cytosol] + valine [cytosol] | several | - | SLC7A6 | 14770309, 14770310
MAR05904 | isoleucine [extracellular] + Na+ [extracellular] + ornithine [cytosol] → isoleucine [cytosol] + Na+ [cytosol] + ornithine [extracellular] | several | - | SLC7A6 | 14770309, 14770310
MAR05796 | isoleucine [cytosol] + Na+ [extracellular] + threonine [extracellular] → isoleucine [extracellular] + Na+ [cytosol] + threonine [cytosol] | several | - | SLC7A6 | 14770309, 14770310
MAR09594 | chloride [extracellular] + isoleucine [extracellular] + 2 Na+ [extracellular] → chloride [cytosol] + isoleucine [cytosol] + 2 Na+ [cytosol] | several | - | SLC6A9 or SLC6A14 | - Closed in the default model.
MAR05922 | isoleucine [cytosol] + lysine [extracellular] → isoleucine [extracellular] + lysine [cytosol] | several | - | SLC7A9 and SLC7A6 and SLC3A1 | 14770309, 14770310 Closed in the default model.
MAR09891: Iso-Leucine Transport by B0At3 | chloride [extracellular] + isoleucine [extracellular] + Na+ [extracellular] → chloride [cytosol] + isoleucine [cytosol] + Na+ [cytosol] | several | - | CLTRN and SLC6A18 | - Closed in the default model.
MAR05954 | isoleucine [cytosol] + ornithine [extracellular] → isoleucine [extracellular] + ornithine [cytosol] | several | - | SLC7A9 and SLC7A6 and SLC3A1 | 14770309, 14770310 Closed in the default model.
MAR05854 | Na+ [extracellular] + ornithine [cytosol] + tryptophan [extracellular] → Na+ [cytosol] + ornithine [extracellular] + tryptophan [cytosol] | several | - | SLC7A6 | 14770309, 14770310
MAR05942 | ornithine [extracellular] + serine [cytosol] → ornithine [cytosol] + serine [extracellular] | several | - | SLC7A9 and SLC7A6 and SLC3A1 | 14770309, 14770310 Closed in the default model.
MAR05859 | Na+ [extracellular] + ornithine [cytosol] + phenylalanine [extracellular] → Na+ [cytosol] + ornithine [extracellular] + phenylalanine [cytosol] | several | - | SLC7A6 | 14770309, 14770310
MAR05943 | methionine [cytosol] + ornithine [extracellular] → methionine [extracellular] + ornithine [cytosol] | several | - | SLC7A9 and SLC7A6 and SLC3A1 | 14770309, 14770310 Closed in the default model.
MAR05650 | methionine [extracellular] + Na+ [extracellular] + serine [cytosol] → methionine [cytosol] + Na+ [cytosol] + serine [extracellular] | several | - | SLC7A6 or SLC7A5 | 14770309, 14770310
MAR05635 | methionine [cytosol] + Na+ [extracellular] + serine [extracellular] → methionine [extracellular] + Na+ [cytosol] + serine [cytosol] | several | - | SLC7A6 or SLC7A5 | 14770309, 14770310
MAR05651 | methionine [extracellular] + Na+ [extracellular] + tryptophan [cytosol] → methionine [cytosol] + Na+ [cytosol] + tryptophan [extracellular] | several | - | SLC7A6 or SLC7A5 | 14770309, 14770310
MAR05666 | methionine [cytosol] + Na+ [extracellular] + tryptophan [extracellular] → methionine [extracellular] + Na+ [cytosol] + tryptophan [cytosol] | several | - | SLC7A6 or SLC7A5 | 14770309, 14770310
MAR05652 | methionine [extracellular] + Na+ [extracellular] + phenylalanine [cytosol] → methionine [cytosol] + Na+ [cytosol] + phenylalanine [extracellular] | several | - | SLC7A6 or SLC7A5 | 14770309, 14770310
MAR05681 | methionine [cytosol] + Na+ [extracellular] + phenylalanine [extracellular] → methionine [extracellular] + Na+ [cytosol] + phenylalanine [cytosol] | several | - | SLC7A6 | 14770309, 14770310
MAR05653 | methionine [extracellular] + Na+ [extracellular] + tyrosine [cytosol] → methionine [cytosol] + Na+ [cytosol] + tyrosine [extracellular] | several | - | SLC7A6 or SLC7A5 | 14770309, 14770310
MAR05696 | methionine [cytosol] + Na+ [extracellular] + tyrosine [extracellular] → methionine [extracellular] + Na+ [cytosol] + tyrosine [cytosol] | several | - | SLC7A6 | 14770309, 14770310
MAR05655 | leucine [cytosol] + methionine [extracellular] + Na+ [extracellular] → leucine [extracellular] + methionine [cytosol] + Na+ [cytosol] | several | - | SLC7A6 or SLC7A5 | 14770309, 14770310
MAR05725 | leucine [extracellular] + Na+ [extracellular] + serine [cytosol] → leucine [cytosol] + Na+ [cytosol] + serine [extracellular] | several | - | SLC7A6 | 14770309, 14770310
MAR05535 | leucine [cytosol] + phenylalanine [extracellular] → leucine [extracellular] + phenylalanine [cytosol] | several | - | SLC7A5 or ABCA1 | 14770309, 14770310 Closed in the default model.
MAR05726 | leucine [extracellular] + methionine [cytosol] + Na+ [extracellular] → leucine [cytosol] + methionine [extracellular] + Na+ [cytosol] | several | - | SLC7A6 | 14770309, 14770310
MAR05640 | leucine [cytosol] + Na+ [extracellular] + serine [extracellular] → leucine [extracellular] + Na+ [cytosol] + serine [cytosol] | several | - | SLC7A6 or SLC7A5 | 14770309, 14770310
MAR05727 | leucine [extracellular] + Na+ [extracellular] + tryptophan [cytosol] → leucine [cytosol] + Na+ [cytosol] + tryptophan [extracellular] | several | - | SLC7A6 | 14770309, 14770310
MAR05670 | leucine [cytosol] + Na+ [extracellular] + tryptophan [extracellular] → leucine [extracellular] + Na+ [cytosol] + tryptophan [cytosol] | several | - | SLC7A6 or SLC7A5 | 14770309, 14770310
MAR05728 | leucine [extracellular] + Na+ [extracellular] + phenylalanine [cytosol] → leucine [cytosol] + Na+ [cytosol] + phenylalanine [extracellular] | several | - | SLC7A6 | 14770309, 14770310
MAR05685 | leucine [cytosol] + Na+ [extracellular] + phenylalanine [extracellular] → leucine [extracellular] + Na+ [cytosol] + phenylalanine [cytosol] | several | - | SLC7A6 | 14770309, 14770310
MAR05729 | leucine [extracellular] + Na+ [extracellular] + tyrosine [cytosol] → leucine [cytosol] + Na+ [cytosol] + tyrosine [extracellular] | several | - | SLC7A6 | 14770309, 14770310
MAR05700 | leucine [cytosol] + Na+ [extracellular] + tyrosine [extracellular] → leucine [extracellular] + Na+ [cytosol] + tyrosine [cytosol] | several | - | SLC7A6 | 14770309, 14770310
MAR05731 | leucine [extracellular] + Na+ [extracellular] + proline [cytosol] → leucine [cytosol] + Na+ [cytosol] + proline [extracellular] | several | - | SLC7A6 | 14770309, 14770310
MAR05746 | leucine [cytosol] + Na+ [extracellular] + proline [extracellular] → leucine [extracellular] + Na+ [cytosol] + proline [cytosol] | several | - | SLC7A6 | 14770309, 14770310
MAR05733 | leucine [extracellular] + Na+ [extracellular] + valine [cytosol] → leucine [cytosol] + Na+ [cytosol] + valine [extracellular] | several | - | SLC7A6 | 14770309, 14770310
MAR05776 | leucine [cytosol] + Na+ [extracellular] + valine [extracellular] → leucine [extracellular] + Na+ [cytosol] + valine [cytosol] | several | - | SLC7A6 | 14770309, 14770310
MAR05734 | leucine [extracellular] + Na+ [extracellular] + threonine [cytosol] → leucine [cytosol] + Na+ [cytosol] + threonine [extracellular] | several | - | SLC7A6 | 14770309, 14770310
MAR05791 | leucine [cytosol] + Na+ [extracellular] + threonine [extracellular] → leucine [extracellular] + Na+ [cytosol] + threonine [cytosol] | several | - | SLC7A6 | 14770309, 14770310
MAR05874 | leucine [extracellular] + Na+ [extracellular] + ornithine [cytosol] → leucine [cytosol] + Na+ [cytosol] + ornithine [extracellular] | several | - | SLC7A6 | 14770309, 14770310
MAR05916 | leucine [cytosol] + lysine [extracellular] → leucine [extracellular] + lysine [cytosol] | several | - | SLC7A9 and SLC7A6 and SLC3A1 | 14770309, 14770310 Closed in the default model.
MAR09595 | chloride [extracellular] + leucine [extracellular] + 2 Na+ [extracellular] → chloride [cytosol] + leucine [cytosol] + 2 Na+ [cytosol] | several | - | SLC6A9 or SLC6A14 | - Closed in the default model.
MAR05948 | leucine [cytosol] + ornithine [extracellular] → leucine [extracellular] + ornithine [cytosol] | several | - | SLC7A9 and SLC7A6 and SLC3A1 | 14770309, 14770310 Closed in the default model.
MAR09403: Transport of L-Kynurenine | leucine [cytosol] + kynurenine [extracellular] ⇌ kynurenine [cytosol] + leucine [extracellular] | several | 5.1.3.1 | SLC43A1 | -
MAR09892: Leucine Transport by B0At3 | chloride [extracellular] + leucine [extracellular] + Na+ [extracellular] → chloride [cytosol] + leucine [cytosol] + Na+ [cytosol] | several | - | CLTRN and SLC6A18 | - Closed in the default model.
MAR05109 | leucine [cytosol] + H+ [inner mitochondria] → H+ [mitochondria] + leucine [mitochondria] | several | - | - | - Closed in the default model.
MAR01480: Transport of L-Leucine, Mitochondrial | leucine [cytosol] ⇌ leucine [mitochondria] | several | 1.1.1.28 | - | 11004451
MAR06859: Transport of 3, 4-Dihydroxy-L-Phenylalanine by Lat1 in Association with 4F2Hc, Across the Apical Surface of the Membranes | L-dopa [extracellular] + leucine [cytosol] → L-dopa [cytosol] + leucine [extracellular] | several | - | SLC7A5 and SLC3A2 | 19035290, 12634921, 11901210
MAR08081 | L-dopa [cytosol] → L-dopa [extracellular] | several | - | SLC16A10 | - Closed in the default model.
MAR10162: Transport of 3-O-Methyldopa | leucine [cytosol] + 3-O-methyldopa [extracellular] ⇌ 3-O-methyldopa [cytosol] + leucine [extracellular] | several | - | - | 2095572
MAR11469: Transport of 3-Methoxy-Tyrosine into Mitochondrial | 3-O-methyldopa [cytosol] → 3-O-methyldopa [mitochondria] | several | - | - | - Closed in the default model.
MAR06892: Transport of L-Cystine in Exchange of L-Leucine by B0, +At Transporter | cystine [extracellular] + leucine [cytosol] → cystine [cytosol] + leucine [extracellular] | several | - | SLC7A9 and SLC3A1 | 10958334, 19184091, 18195088, 11546643 Closed in the default model.
MAR07149: Hydrolysis of Leucylleucine | H2O + Leucylleucine ⇌ 2 leucine | cytosol | - | LAP3 | 1908238, 1931152
MAR09974: Transport of Methyl-Histidine by System L Transport (Lat1) | leucine [cytosol] + 3-Methylhistidine [extracellular] → leucine [extracellular] + 3-Methylhistidine [cytosol] | several | 3.1.1.4 | - | 2506342 Closed in the default model.
MAR09973: Transport of Methyl-Histidine by System N Transport | Na+ [cytosol] + 3-Methylhistidine [cytosol] ⇌ Na+ [extracellular] + 3-Methylhistidine [extracellular] | several | 3.1.1.4 | - | 2506342
MAR09975: Transport of Methyl-Histidine by System L Transport (Lat2) | phenylalanine [cytosol] + 3-Methylhistidine [extracellular] → phenylalanine [extracellular] + 3-Methylhistidine [cytosol] | several | 3.1.1.4 | - | 2506342 Closed in the default model.
MAR05319 | Na+ [extracellular] + phenylalanine [extracellular] → Na+ [cytosol] + phenylalanine [cytosol] | several | - | SLC7A2 or SLC38A1 or SLC38A2 or SLC38A4 or SLC7A1 or SLC7A3 or SLC6A19 or SLC6A14 | - Closed in the default model.
MAR05082 | phenylalanine [cytosol] → phenylalanine [extracellular] | several | - | (SLC7A8 and SLC3A2) or SLC7A2 or SLC7A5 or SLC16A10 or SLC36A1 or SLC7A1 or SLC43A1 or SLC7A7 or SLC7A3 or SLC43A2 | 12930836, 16288981, 911815, 10049700, 10574970, 11389679, 11557028, 11564694, 12824232, 14574404 Closed in the default model.
MAR05502 | phenylalanine [cytosol] + serine [extracellular] ⇌ phenylalanine [extracellular] + serine [cytosol] | several | - | SLC7A5 | 14770309, 14770310
MAR05523 | phenylalanine [cytosol] + tryptophan [extracellular] ⇌ phenylalanine [extracellular] + tryptophan [cytosol] | several | - | SLC7A5 | 14770309, 14770310
MAR05680 | Na+ [extracellular] + phenylalanine [extracellular] + serine [cytosol] → Na+ [cytosol] + phenylalanine [cytosol] + serine [extracellular] | several | - | SLC7A6 | 14770309, 14770310
MAR05533 | phenylalanine [cytosol] + tyrosine [extracellular] → phenylalanine [extracellular] + tyrosine [cytosol] | several | - | SLC7A5 or ABCA1 | 14770309, 14770310 Closed in the default model.
MAR05682 | Na+ [extracellular] + phenylalanine [extracellular] + tryptophan [cytosol] → Na+ [cytosol] + phenylalanine [cytosol] + tryptophan [extracellular] | several | - | SLC7A6 | 14770309, 14770310
MAR05536 | phenylalanine [cytosol] + proline [extracellular] → phenylalanine [extracellular] + proline [cytosol] | several | - | SLC7A5 or ABCA1 | 14770309, 14770310 Closed in the default model.
MAR05683 | Na+ [extracellular] + phenylalanine [extracellular] + tyrosine [cytosol] → Na+ [cytosol] + phenylalanine [cytosol] + tyrosine [extracellular] | several | - | SLC7A6 | 14770309, 14770310
MAR05538 | phenylalanine [cytosol] + valine [extracellular] → phenylalanine [extracellular] + valine [cytosol] | several | - | SLC7A5 or ABCA1 | 14770309, 14770310 Closed in the default model.
MAR05686 | Na+ [extracellular] + phenylalanine [extracellular] + proline [cytosol] → Na+ [cytosol] + phenylalanine [cytosol] + proline [extracellular] | several | - | SLC7A6 | 14770309, 14770310
MAR05539 | phenylalanine [cytosol] + threonine [extracellular] → phenylalanine [extracellular] + threonine [cytosol] | several | - | SLC7A5 or ABCA1 | 14770309, 14770310 Closed in the default model.
MAR05688 | Na+ [extracellular] + phenylalanine [extracellular] + valine [cytosol] → Na+ [cytosol] + phenylalanine [cytosol] + valine [extracellular] | several | - | SLC7A6 | 14770309, 14770310
MAR05637 | Na+ [extracellular] + phenylalanine [cytosol] + serine [extracellular] → Na+ [cytosol] + phenylalanine [extracellular] + serine [cytosol] | several | - | SLC7A6 or SLC7A5 | 14770309, 14770310
MAR05689 | Na+ [extracellular] + phenylalanine [extracellular] + threonine [cytosol] → Na+ [cytosol] + phenylalanine [cytosol] + threonine [extracellular] | several | - | SLC7A6 | 14770309, 14770310
MAR05667 | Na+ [extracellular] + phenylalanine [cytosol] + tryptophan [extracellular] → Na+ [cytosol] + phenylalanine [extracellular] + tryptophan [cytosol] | several | - | SLC7A6 or SLC7A5 | 14770309, 14770310
MAR07179: Transport of L-Phenylalanine by Atb0 Transporter | chloride [extracellular] + 2 Na+ [extracellular] + phenylalanine [extracellular] → chloride [cytosol] + 2 Na+ [cytosol] + phenylalanine [cytosol] | several | - | SLC6A14 | 18195088 Closed in the default model.
MAR05698 | Na+ [extracellular] + phenylalanine [cytosol] + tyrosine [extracellular] → Na+ [cytosol] + phenylalanine [extracellular] + tyrosine [cytosol] | several | - | SLC7A6 | 14770309, 14770310
MAR07189: Transport of Phenylalanine by Y+Lat1 Or Y+Lat2 with Symport of H | arginine [cytosol] + H+ [extracellular] + phenylalanine [extracellular] → arginine [extracellular] + H+ [cytosol] + phenylalanine [cytosol] | several | - | (SLC7A6 and SLC3A2) or (SLC7A7 and SLC3A2) | 11546643, 18195088
MAR05743 | Na+ [extracellular] + phenylalanine [cytosol] + proline [extracellular] → Na+ [cytosol] + phenylalanine [extracellular] + proline [cytosol] | several | - | SLC7A6 | 14770309, 14770310
MAR09898: Phenylalanine Transport by B0At3 | chloride [extracellular] + Na+ [extracellular] + phenylalanine [extracellular] → chloride [cytosol] + Na+ [cytosol] + phenylalanine [cytosol] | several | - | CLTRN and SLC6A18 | - Closed in the default model.
MAR05773 | Na+ [extracellular] + phenylalanine [cytosol] + valine [extracellular] → Na+ [cytosol] + phenylalanine [extracellular] + valine [cytosol] | several | - | SLC7A6 | 14770309, 14770310
MAR05089 | valine [cytosol] → valine [extracellular] | several | - | (SLC7A8 and SLC3A2) or SLC7A2 or SLC7A5 or SLC36A1 or SLC7A1 or SLC43A1 or SLC7A7 or SLC7A3 or SLC43A2 | 12930836, 16288981, 911815, 10049700, 10574970, 11389679, 11557028, 11564694, 12824232, 14574404 Closed in the default model.
MAR05314 | Na+ [extracellular] + valine [extracellular] → Na+ [cytosol] + valine [cytosol] | several | - | SLC6A15 or SLC6A19 or SLC6A14 | 12930836, 17322374 Closed in the default model.
MAR05508 | serine [cytosol] + valine [extracellular] ⇌ serine [extracellular] + valine [cytosol] | several | - | SLC7A5 | 14770309, 14770310
MAR05079 | serine [extracellular] → serine [cytosol] | several | - | (SLC7A8 and SLC3A2) or SLC7A2 or SLC7A5 or SLC36A1 or SLC7A10 or SLC7A1 or SLC43A1 or SLC7A7 or SLC7A3 or SLC43A2 | 12930836, 16288981, 911815, 10049700, 10574970, 11389679, 11557028, 11564694, 12824232, 14574404 Closed in the default model.
MAR05501 | serine [cytosol] + tryptophan [extracellular] ⇌ serine [extracellular] + tryptophan [cytosol] | several | - | SLC7A5 | 14770309, 14770310
MAR05503 | serine [cytosol] + tyrosine [extracellular] ⇌ serine [extracellular] + tyrosine [cytosol] | several | - | SLC7A5 | 14770309, 14770310
MAR05506 | proline [cytosol] + serine [extracellular] ⇌ proline [extracellular] + serine [cytosol] | several | - | SLC7A5 | 14770309, 14770310
MAR05322 | Na+ [extracellular] + proline [extracellular] → Na+ [cytosol] + proline [cytosol] | several | - | SLC6A7 or SLC6A15 or SLC38A1 or SLC38A2 or SLC38A4 or SLC6A20 | 12845534, 10823827, 11452978, 15632147 Closed in the default model.
MAR05087 | proline [cytosol] → proline [extracellular] | several | - | SLC7A2 or SLC7A8 or SLC7A5 or SLC36A1 or SLC7A1 or SLC43A1 or SLC7A7 or SLC7A3 or SLC43A2 | 12930836, 16288981, 911815, 10049700, 10574970, 11389679, 11557028, 11564694, 12824232, 14574404 Closed in the default model.
MAR05544 | proline [cytosol] + tyrosine [extracellular] ⇌ proline [extracellular] + tyrosine [cytosol] | several | - | SLC7A5 | 14770309, 14770310
MAR05564 | proline [cytosol] + valine [extracellular] ⇌ proline [extracellular] + valine [cytosol] | several | - | SLC7A5 | 14770309, 14770310
MAR05565 | proline [cytosol] + threonine [extracellular] ⇌ proline [extracellular] + threonine [cytosol] | several | - | SLC7A5 | 14770309, 14770310
MAR05740 | Na+ [extracellular] + proline [extracellular] + serine [cytosol] → Na+ [cytosol] + proline [cytosol] + serine [extracellular] | several | - | SLC7A6 | 14770309, 14770310
MAR05527 | proline [cytosol] + tryptophan [extracellular] → proline [extracellular] + tryptophan [cytosol] | several | - | SLC7A5 or ABCA1 | 14770309, 14770310 Closed in the default model.
MAR05741 | methionine [cytosol] + Na+ [extracellular] + proline [extracellular] → methionine [extracellular] + Na+ [cytosol] + proline [cytosol] | several | - | SLC7A6 | 14770309, 14770310
MAR05656 | methionine [extracellular] + Na+ [extracellular] + proline [cytosol] → methionine [cytosol] + Na+ [cytosol] + proline [extracellular] | several | - | SLC7A6 or SLC7A5 | 14770309, 14770310
MAR05771 | methionine [cytosol] + Na+ [extracellular] + valine [extracellular] → methionine [extracellular] + Na+ [cytosol] + valine [cytosol] | several | - | SLC7A6 | 14770309, 14770310
MAR05658 | methionine [extracellular] + Na+ [extracellular] + valine [cytosol] → methionine [cytosol] + Na+ [cytosol] + valine [extracellular] | several | - | SLC7A6 or SLC7A5 | 14770309, 14770310
MAR05786 | methionine [cytosol] + Na+ [extracellular] + threonine [extracellular] → methionine [extracellular] + Na+ [cytosol] + threonine [cytosol] | several | - | SLC7A6 | 14770309, 14770310
MAR05659 | methionine [extracellular] + Na+ [extracellular] + threonine [cytosol] → methionine [cytosol] + Na+ [cytosol] + threonine [extracellular] | several | - | SLC7A6 or SLC7A5 | 14770309, 14770310
MAR05112 | methionine [cytosol] → methionine [mitochondria] | several | - | - | 911815, 12930836, 16288981 Closed in the default model.
MAR05091 | threonine [extracellular] → threonine [cytosol] | several | - | (SLC7A8 and SLC3A2) or SLC7A2 or SLC7A5 or SLC36A1 or SLC7A10 or SLC7A1 or SLC43A1 or SLC7A7 or SLC7A3 or SLC43A2 | 12930836, 16288981, 911815, 10049700, 10574970, 11389679, 11557028, 11564694, 12824232, 14574404 Closed in the default model.
MAR05509 | serine [cytosol] + threonine [extracellular] ⇌ serine [extracellular] + threonine [cytosol] | several | - | SLC7A5 | 14770309, 14770310
MAR05636 | Na+ [extracellular] + serine [extracellular] + tryptophan [cytosol] → Na+ [cytosol] + serine [cytosol] + tryptophan [extracellular] | several | - | SLC7A6 or SLC7A5 | 14770309, 14770310
MAR05665 | Na+ [extracellular] + serine [cytosol] + tryptophan [extracellular] → Na+ [cytosol] + serine [extracellular] + tryptophan [cytosol] | several | - | SLC7A6 or SLC7A5 | 14770309, 14770310
MAR05638 | Na+ [extracellular] + serine [extracellular] + tyrosine [cytosol] → Na+ [cytosol] + serine [cytosol] + tyrosine [extracellular] | several | - | SLC7A6 or SLC7A5 | 14770309, 14770310
MAR05695 | Na+ [extracellular] + serine [cytosol] + tyrosine [extracellular] → Na+ [cytosol] + serine [extracellular] + tyrosine [cytosol] | several | - | SLC7A6 | 14770309, 14770310
MAR05641 | Na+ [extracellular] + proline [cytosol] + serine [extracellular] → Na+ [cytosol] + proline [extracellular] + serine [cytosol] | several | - | SLC7A6 or SLC7A5 | 14770309, 14770310
MAR05742 | Na+ [extracellular] + proline [extracellular] + tryptophan [cytosol] → Na+ [cytosol] + proline [cytosol] + tryptophan [extracellular] | several | - | SLC7A6 | 14770309, 14770310
MAR05671 | Na+ [extracellular] + proline [cytosol] + tryptophan [extracellular] → Na+ [cytosol] + proline [extracellular] + tryptophan [cytosol] | several | - | SLC7A6 or SLC7A5 | 14770309, 14770310